One subsystem of AGORA2 Escherichia coli 07798, a genome-scale metabolic model of Escherichia coli 07798, version 2.01: 1136 reactions (part 1 of 6).

reaction | equation | compartment | EC | gene rule | PMID
1,5-Diaminopentane diffusion extracellular to periplasm | 1,5-Diaminopentane [extracellular space] <=> 1,5-Diaminopentane [periplasm] | several | - | - | -
Lysine/Cadaverine antiporter, periplasmatic | 1,5-Diaminopentane [cytosol] + proton [periplasm] + L-lysine [periplasm] <=> 1,5-Diaminopentane [periplasm] + proton [cytosol] + L-lysine [cytosol] | several | - | - | -
L-lysine reversible transport via proton symport, periplasmatic | proton [periplasm] + L-lysine [periplasm] <=> proton [cytosol] + L-lysine [cytosol] | several | - | - | -
L-lysine transport out via proton antiport (cytoplasm to extracellular), periplasmatic | proton [periplasm] + L-lysine [cytosol] => proton [cytosol] + L-lysine [periplasm] | several | - | - | -
L-lysine diffusion extracellular to periplasm | L-lysine [extracellular space] <=> L-lysine [periplasm] | several | - | - | -
1,5-Diaminopentane (cadaverine) export, periplasmatic | 1,5-Diaminopentane [cytosol] => 1,5-Diaminopentane [periplasm] | several | - | - | -
1-hydroxy S-ibuprofen-glucuronide diffusion extracellular to periplasm | 1-hydroxy S-ibuprofen-glucuronide [extracellular space] <=> 1-hydroxy S-ibuprofen-glucuronide [periplasm] | several | - | - | -
Glucuronate transport in via proton symport (in),1-hydroxy S-ibuprofen-glucuronide, periplasmatic | 1-hydroxy S-ibuprofen-glucuronide [periplasm] + proton [periplasm] => 1-hydroxy S-ibuprofen-glucuronide [cytosol] + proton [cytosol] | several | - | - | -
beta-glucuronidase reaction product export,1-hydroxy S-ibuprofen, periplasmatic | 1-hydroxy S-ibuprofen [cytosol] => 1-hydroxy S-ibuprofen [periplasm] | several | - | - | -
1-hydroxy S-ibuprofen diffusion extracellular to periplasm | 1-hydroxy S-ibuprofen [extracellular space] <=> 1-hydroxy S-ibuprofen [periplasm] | several | - | - | -
1-OH-midazolam-glucuronide diffusion extracellular to periplasm | 1-OH-midazolam-glucuronide [extracellular space] <=> 1-OH-midazolam-glucuronide [periplasm] | several | - | - | -
Glucuronate transport in via proton symport 1-OH-midazolam-glucuronide, periplasmatic | 1-OH-midazolam-glucuronide [periplasm] + proton [periplasm] => 1-OH-midazolam-glucuronide [cytosol] + proton [cytosol] | several | - | - | -
beta-glucuronidase reaction product export 1-OH-midazolam, periplasmatic | 1-OH-midazolam [cytosol] => 1-OH-midazolam [periplasm] | several | - | - | -
1-OH-midazolam diffusion extracellular to periplasm | 1-OH-midazolam [extracellular space] <=> 1-OH-midazolam [periplasm] | several | - | - | -
2-Dehydro-3-deoxy-D-gluconate diffusion extracellular to periplasm | 2-Dehydro-3-deoxy-D-gluconate [extracellular space] <=> 2-Dehydro-3-deoxy-D-gluconate [periplasm] | several | - | - | -
2-dehydro-3-deoxy-D-gluconate transport via proton symport, reversible, periplasmatic | 2-Dehydro-3-deoxy-D-gluconate [periplasm] + proton [periplasm] <=> 2-Dehydro-3-deoxy-D-gluconate [cytosol] + proton [cytosol] | several | - | - | -
2-Demethylmenaquinone 8 diffusion extracellular to periplasm | 2-Demethylmenaquinone 8 [extracellular space] <=> 2-Demethylmenaquinone 8 [periplasm] | several | - | - | -
2-Demethylmenaquinone 8 uptake via ABC transporter, periplasmatic | 2-Demethylmenaquinone 8 [periplasm] + ATP [cytosol] + Water [cytosol] => 2-Demethylmenaquinone 8 [cytosol] + ADP [cytosol] + proton [cytosol] + hydrogenphosphate [cytosol] | several | - | - | -
2-hydroxy-atorvastatin-acyl-glucuronide diffusion extracellular to periplasm | 2-hydroxy-atorvastatin-acyl-glucuronide [extracellular space] <=> 2-hydroxy-atorvastatin-acyl-glucuronide [periplasm] | several | - | - | -
Glucuronate transport in via proton symport 2-hydroxy-atorvastatin-acyl-glucuronide, periplasmatic | 2-hydroxy-atorvastatin-acyl-glucuronide [periplasm] + proton [periplasm] => 2-hydroxy-atorvastatin-acyl-glucuronide [cytosol] + proton [cytosol] | several | - | - | -
beta-glucuronidase reaction product export 2-hydroxy-atorvastatin-acid / ortho-hydroxy-atorvastatin acid, periplasmatic | 2-hydroxy-atorvastatin-acid / ortho-hydroxy-atorvastatin acid [cytosol] => 2-hydroxy-atorvastatin-acid / ortho-hydroxy-atorvastatin acid [periplasm] | several | - | - | -
2-hydroxy-atorvastatin-acid / ortho-hydroxy-atorvastatin acid diffusion extracellular to periplasm | 2-hydroxy-atorvastatin-acid / ortho-hydroxy-atorvastatin acid [extracellular space] <=> 2-hydroxy-atorvastatin-acid / ortho-hydroxy-atorvastatin acid [periplasm] | several | - | - | -
2-hydroxy-atorvastatin-lactone-glucuronide diffusion extracellular to periplasm | 2-hydroxy-atorvastatin-lactone-glucuronide [extracellular space] <=> 2-hydroxy-atorvastatin-lactone-glucuronide [periplasm] | several | - | - | -
Glucuronate transport in via proton symport 2-hydroxy-atorvastatin-lactone-glucuronide, periplasmatic | 2-hydroxy-atorvastatin-lactone-glucuronide [periplasm] + proton [periplasm] => 2-hydroxy-atorvastatin-lactone-glucuronide [cytosol] + proton [cytosol] | several | - | - | -
beta-glucuronidase reaction product export 2-hydroxy-atorvastatin-lactone / ortho-hydroxy-atorvastatin lactone, periplasmatic | 2-hydroxy-atorvastatin-lactone / ortho-hydroxy-atorvastatin lactone [cytosol] => 2-hydroxy-atorvastatin-lactone / ortho-hydroxy-atorvastatin lactone [periplasm] | several | - | - | -
2-hydroxy-atorvastatin-lactone / ortho-hydroxy-atorvastatin lactone diffusion extracellular to periplasm | 2-hydroxy-atorvastatin-lactone / ortho-hydroxy-atorvastatin lactone [extracellular space] <=> 2-hydroxy-atorvastatin-lactone / ortho-hydroxy-atorvastatin lactone [periplasm] | several | - | - | -
2-hydroxy S-ibuprofen-glucuronide diffusion extracellular to periplasm | 2-hydroxy S-ibuprofen-glucuronide [extracellular space] <=> 2-hydroxy S-ibuprofen-glucuronide [periplasm] | several | - | - | -
Glucuronate transport in via proton symport (in),2-hydroxy S-ibuprofen-glucuronide, periplasmatic | 2-hydroxy S-ibuprofen-glucuronide [periplasm] + proton [periplasm] => 2-hydroxy S-ibuprofen-glucuronide [cytosol] + proton [cytosol] | several | - | - | -
beta-glucuronidase reaction product export,2-hydroxy-S-ibuprofen, periplasmatic | 2-hydroxy-S-ibuprofen [cytosol] => 2-hydroxy-S-ibuprofen [periplasm] | several | - | - | -
2-hydroxy-S-ibuprofen diffusion extracellular to periplasm | 2-hydroxy-S-ibuprofen [extracellular space] <=> 2-hydroxy-S-ibuprofen [periplasm] | several | - | - | -
2-Hydroxyphenylacetate diffusion extracellular to periplasm | 2-Hydroxyphenylacetate [extracellular space] <=> 2-Hydroxyphenylacetate [periplasm] | several | - | - | -
2-Hydroxyphenylacetate transport in via proton symport reversible, periplasmatic | 2-Hydroxyphenylacetate [periplasm] + proton [periplasm] <=> 2-Hydroxyphenylacetate [cytosol] + proton [cytosol] | several | - | - | -
2-Oxobutanoate diffusion extracellular to periplasm | 2-Oxobutanoate [extracellular space] <=> 2-Oxobutanoate [periplasm] | several | - | - | -
2-Oxobutanoate transport via proton symport, reversible, periplasmatic | 2-Oxobutanoate [periplasm] + proton [periplasm] <=> 2-Oxobutanoate [cytosol] + proton [cytosol] | several | - | - | -
2-Hydroxy Carbamazepine Glucuronide diffusion extracellular to periplasm | 2-Hydroxy Carbamazepine Glucuronide [extracellular space] <=> 2-Hydroxy Carbamazepine Glucuronide [periplasm] | several | - | - | -
Glucuronate transport in via proton symport 2-Hydroxy Carbamazepine Glucuronide, periplasmatic | 2-Hydroxy Carbamazepine Glucuronide [periplasm] + proton [periplasm] => 2-Hydroxy Carbamazepine Glucuronide [cytosol] + proton [cytosol] | several | - | - | -
beta-glucuronidase reaction product export 2-Hydroxycarbamazepine, periplasmatic | 2-Hydroxycarbamazepine [cytosol] => 2-Hydroxycarbamazepine [periplasm] | several | - | - | -
2-Hydroxycarbamazepine diffusion extracellular to periplasm | 2-Hydroxycarbamazepine [extracellular space] <=> 2-Hydroxycarbamazepine [periplasm] | several | - | - | -
2-Hydroxymetronidazole Glucuronide diffusion extracellular to periplasm | 2-Hydroxymetronidazole Glucuronide [extracellular space] <=> 2-Hydroxymetronidazole Glucuronide [periplasm] | several | - | - | -
Glucuronate transport in via proton symport 2-Hydroxymetronidazole Glucuronide, periplasmatic | 2-Hydroxymetronidazole Glucuronide [periplasm] + proton [periplasm] => 2-Hydroxymetronidazole Glucuronide [cytosol] + proton [cytosol] | several | - | - | -
beta-glucuronidase reaction product export 2-Hydroxymetronidazole, periplasmatic | 2-Hydroxymetronidazole [cytosol] => 2-Hydroxymetronidazole [periplasm] | several | - | - | -
2-Hydroxymetronidazole diffusion extracellular to periplasm | 2-Hydroxymetronidazole [extracellular space] <=> 2-Hydroxymetronidazole [periplasm] | several | - | - | -
L-dopa diffusion extracellular to periplasm | L-dopa [extracellular space] <=> L-dopa [periplasm] | several | - | - | -
L-Dopa/Dopamine antiport, periplasmatic | L-dopa [periplasm] + Dopamine [cytosol] <=> L-dopa [cytosol] + Dopamine [periplasm] | several | - | - | -
Dopamine diffusion extracellular to periplasm | Dopamine [extracellular space] <=> Dopamine [periplasm] | several | - | - | -
3-hydroxy S-ibuprofen-glucuronide diffusion extracellular to periplasm | 3-hydroxy S-ibuprofen-glucuronide [extracellular space] <=> 3-hydroxy S-ibuprofen-glucuronide [periplasm] | several | - | - | -
Glucuronate transport in via proton symport (in),3-hydroxy S-ibuprofen-glucuronide, periplasmatic | 3-hydroxy S-ibuprofen-glucuronide [periplasm] + proton [periplasm] => 3-hydroxy S-ibuprofen-glucuronide [cytosol] + proton [cytosol] | several | - | - | -
beta-glucuronidase reaction product export,3-hydroxy S-ibuprofen, periplasmatic | 3-hydroxy S-ibuprofen [cytosol] => 3-hydroxy S-ibuprofen [periplasm] | several | - | - | -
3-hydroxy S-ibuprofen diffusion extracellular to periplasm | 3-hydroxy S-ibuprofen [extracellular space] <=> 3-hydroxy S-ibuprofen [periplasm] | several | - | - | -
beta-glucuronidase reaction product export 3-methoxy-acetaminophen, periplasmatic | 3-methoxy-acetaminophen [cytosol] => 3-methoxy-acetaminophen [periplasm] | several | - | - | -
3-methoxy-acetaminophen diffusion extracellular to periplasm | 3-methoxy-acetaminophen [extracellular space] <=> 3-methoxy-acetaminophen [periplasm] | several | - | - | -
3-Hydroxy Carbamazepine Glucuronide diffusion extracellular to periplasm | 3-Hydroxy Carbamazepine Glucuronide [extracellular space] <=> 3-Hydroxy Carbamazepine Glucuronide [periplasm] | several | - | - | -
Glucuronate transport in via proton symport 3-Hydroxy Carbamazepine Glucuronide, periplasmatic | 3-Hydroxy Carbamazepine Glucuronide [periplasm] + proton [periplasm] => 3-Hydroxy Carbamazepine Glucuronide [cytosol] + proton [cytosol] | several | - | - | -
beta-glucuronidase reaction product export 3-Hydroxycarbamazepine, periplasmatic | 3-Hydroxycarbamazepine [cytosol] => 3-Hydroxycarbamazepine [periplasm] | several | - | - | -
3-Hydroxycarbamazepine diffusion extracellular to periplasm | 3-Hydroxycarbamazepine [extracellular space] <=> 3-Hydroxycarbamazepine [periplasm] | several | - | - | -
3-Hydroxydesloratadine Glucuronide diffusion extracellular to periplasm | 3-Hydroxydesloratadine Glucuronide [extracellular space] <=> 3-Hydroxydesloratadine Glucuronide [periplasm] | several | - | - | -
Glucuronate transport in via proton symport 3-Hydroxydesloratadine Glucuronide, periplasmatic | 3-Hydroxydesloratadine Glucuronide [periplasm] + proton [periplasm] => 3-Hydroxydesloratadine Glucuronide [cytosol] + proton [cytosol] | several | - | - | -
beta-glucuronidase reaction product export 3-Hydroxydesloratadine, periplasmatic | 3-Hydroxydesloratadine [cytosol] => 3-Hydroxydesloratadine [periplasm] | several | - | - | -
3-Hydroxydesloratadine diffusion extracellular to periplasm | 3-Hydroxydesloratadine [extracellular space] <=> 3-Hydroxydesloratadine [periplasm] | several | - | - | -
3-Hydroxy N-Desethylamiodarone Glucuronide (3-Hydroxy_MDEA_Glc) (M15) diffusion extracellular to periplasm | 3-Hydroxy N-Desethylamiodarone Glucuronide (3-Hydroxy_MDEA_Glc) (M15) [extracellular space] <=> 3-Hydroxy N-Desethylamiodarone Glucuronide (3-Hydroxy_MDEA_Glc) (M15) [periplasm] | several | - | - | -
Glucuronate transport in via proton symport 3-Hydroxy N-Desethylamiodarone Glucuronide (3-Hydroxy_MDEA_Glc) (M15), periplasmatic | 3-Hydroxy N-Desethylamiodarone Glucuronide (3-Hydroxy_MDEA_Glc) (M15) [periplasm] + proton [periplasm] => 3-Hydroxy N-Desethylamiodarone Glucuronide (3-Hydroxy_MDEA_Glc) (M15) [cytosol] + proton [cytosol] | several | - | - | -
beta-glucuronidase reaction product export 3-Hydroxy N-Desethylamiodarone (3-Hydroxy_MDEA) (M8), periplasmatic | 3-Hydroxy N-Desethylamiodarone (3-Hydroxy_MDEA) (M8) [cytosol] => 3-Hydroxy N-Desethylamiodarone (3-Hydroxy_MDEA) (M8) [periplasm] | several | - | - | -
3-Hydroxy N-Desethylamiodarone (3-Hydroxy_MDEA) (M8) diffusion extracellular to periplasm | 3-Hydroxy N-Desethylamiodarone (3-Hydroxy_MDEA) (M8) [extracellular space] <=> 3-Hydroxy N-Desethylamiodarone (3-Hydroxy_MDEA) (M8) [periplasm] | several | - | - | -
3-Hydroxymorphinan O-Glucuronide diffusion extracellular to periplasm | 3-Hydroxymorphinan O-Glucuronide [extracellular space] <=> 3-Hydroxymorphinan O-Glucuronide [periplasm] | several | - | - | -
Glucuronate transport in via proton symport 3-Hydroxymorphinan O-Glucuronide, periplasmatic | 3-Hydroxymorphinan O-Glucuronide [periplasm] + proton [periplasm] => 3-Hydroxymorphinan O-Glucuronide [cytosol] + proton [cytosol] | several | - | - | -
beta-glucuronidase reaction product export 3-Hydroxymorphinan, periplasmatic | 3-Hydroxymorphinan [cytosol] => 3-Hydroxymorphinan [periplasm] | several | - | - | -
3-Hydroxymorphinan diffusion extracellular to periplasm | 3-Hydroxymorphinan [extracellular space] <=> 3-Hydroxymorphinan [periplasm] | several | - | - | -
4-Aminobutanoate diffusion extracellular to periplasm | 4-Aminobutanoate [extracellular space] <=> 4-Aminobutanoate [periplasm] | several | - | - | -
4-aminobutyrate reversible transport in via proton symport, irreversible, periplasmatic | 4-Aminobutanoate [periplasm] + proton [periplasm] => 4-Aminobutanoate [cytosol] + proton [cytosol] | several | - | - | -
4-aminobutyrate/glutamate antiport, periplasmatic | 4-Aminobutanoate [cytosol] + L-glutamate [periplasm] <=> 4-Aminobutanoate [periplasm] + L-glutamate [cytosol] | several | - | - | -
4-Aminobenzoate diffusion extracellular to periplasm | 4-Aminobenzoate [extracellular space] <=> 4-Aminobenzoate [periplasm] | several | - | - | -
4-aminobenzoic acid transport via proton symport, periplasmatic | 4-Aminobenzoate [periplasm] + proton [periplasm] => 4-Aminobenzoate [cytosol] + proton [cytosol] | several | - | - | -
4-Dehydroxytempol 1-O-Glucuronide diffusion extracellular to periplasm | 4-Dehydroxytempol 1-O-Glucuronide [extracellular space] <=> 4-Dehydroxytempol 1-O-Glucuronide [periplasm] | several | - | - | -
Glucuronate transport in via proton symport 4-Dehydroxytempol 1-O-Glucuronide, periplasmatic | 4-Dehydroxytempol 1-O-Glucuronide [periplasm] + proton [periplasm] => 4-Dehydroxytempol 1-O-Glucuronide [cytosol] + proton [cytosol] | several | - | - | -
beta-glucuronidase reaction product export 4-Dehydroxytempol, periplasmatic | 4-Dehydroxytempol [cytosol] => 4-Dehydroxytempol [periplasm] | several | - | - | -
4-Dehydroxytempol diffusion extracellular to periplasm | 4-Dehydroxytempol [extracellular space] <=> 4-Dehydroxytempol [periplasm] | several | - | - | -
4-OH-midazolam-glucuronide diffusion extracellular to periplasm | 4-OH-midazolam-glucuronide [extracellular space] <=> 4-OH-midazolam-glucuronide [periplasm] | several | - | - | -
Glucuronate transport in via proton symport 4-OH-midazolam-glucuronide, periplasmatic | 4-OH-midazolam-glucuronide [periplasm] + proton [periplasm] => 4-OH-midazolam-glucuronide [cytosol] + proton [cytosol] | several | - | - | -
beta-glucuronidase reaction product export 4-OH-midazolam, periplasmatic | 4-OH-midazolam [cytosol] => 4-OH-midazolam [periplasm] | several | - | - | -
4-OH-midazolam diffusion extracellular to periplasm | 4-OH-midazolam [extracellular space] <=> 4-OH-midazolam [periplasm] | several | - | - | -
4-Hydroxydiclofenac Glucuronide diffusion extracellular to periplasm | 4-Hydroxydiclofenac Glucuronide [extracellular space] <=> 4-Hydroxydiclofenac Glucuronide [periplasm] | several | - | - | -
Glucuronate transport in via proton symport 4-Hydroxydiclofenac Glucuronide, periplasmatic | 4-Hydroxydiclofenac Glucuronide [periplasm] + proton [periplasm] => 4-Hydroxydiclofenac Glucuronide [cytosol] + proton [cytosol] | several | - | - | -
beta-glucuronidase reaction product export 4-Hydroxydiclofenac, periplasmatic | 4-Hydroxydiclofenac [cytosol] => 4-Hydroxydiclofenac [periplasm] | several | - | - | -
4-Hydroxydiclofenac diffusion extracellular to periplasm | 4-Hydroxydiclofenac [extracellular space] <=> 4-Hydroxydiclofenac [periplasm] | several | - | - | -
4-Hydroxybenzyl Ketoprofen Glucuronide diffusion extracellular to periplasm | 4-Hydroxybenzyl Ketoprofen Glucuronide [extracellular space] <=> 4-Hydroxybenzyl Ketoprofen Glucuronide [periplasm] | several | - | - | -
Glucuronate transport in via proton symport 4-Hydroxybenzyl Ketoprofen Glucuronide, periplasmatic | 4-Hydroxybenzyl Ketoprofen Glucuronide [periplasm] + proton [periplasm] => 4-Hydroxybenzyl Ketoprofen Glucuronide [cytosol] + proton [cytosol] | several | - | - | -
beta-glucuronidase reaction product export 4-Hydroxybenzyl Ketoprofen, periplasmatic | 4-Hydroxybenzyl Ketoprofen [cytosol] => 4-Hydroxybenzyl Ketoprofen [periplasm] | several | - | - | -
4-Hydroxybenzyl Ketoprofen diffusion extracellular to periplasm | 4-Hydroxybenzyl Ketoprofen [extracellular space] <=> 4-Hydroxybenzyl Ketoprofen [periplasm] | several | - | - | -
4-Hydroxy Levamisole Glucuronide diffusion extracellular to periplasm | 4-Hydroxy Levamisole Glucuronide [extracellular space] <=> 4-Hydroxy Levamisole Glucuronide [periplasm] | several | - | - | -
Glucuronate transport in via proton symport 4-Hydroxy Levamisole Glucuronide, periplasmatic | 4-Hydroxy Levamisole Glucuronide [periplasm] + proton [periplasm] => 4-Hydroxy Levamisole Glucuronide [cytosol] + proton [cytosol] | several | - | - | -
beta-glucuronidase reaction product export 4-Hydroxy Levamisole (M1), periplasmatic | 4-Hydroxy Levamisole (M1) [cytosol] => 4-Hydroxy Levamisole (M1) [periplasm] | several | - | - | -
4-Hydroxy Levamisole (M1) diffusion extracellular to periplasm | 4-Hydroxy Levamisole (M1) [extracellular space] <=> 4-Hydroxy Levamisole (M1) [periplasm] | several | - | - | -
4-Hydroxymethamphetamine Glucuronide diffusion extracellular to periplasm | 4-Hydroxymethamphetamine Glucuronide [extracellular space] <=> 4-Hydroxymethamphetamine Glucuronide [periplasm] | several | - | - | -
Glucuronate transport in via proton symport 4-Hydroxymethamphetamine Glucuronide, periplasmatic | 4-Hydroxymethamphetamine Glucuronide [periplasm] + proton [periplasm] => 4-Hydroxymethamphetamine Glucuronide [cytosol] + proton [cytosol] | several | - | - | -
beta-glucuronidase reaction product export 4-Hydroxymethamphetamine, periplasmatic | 4-Hydroxymethamphetamine [cytosol] => 4-Hydroxymethamphetamine [periplasm] | several | - | - | -
4-Hydroxymethamphetamine diffusion extracellular to periplasm | 4-Hydroxymethamphetamine [extracellular space] <=> 4-Hydroxymethamphetamine [periplasm] | several | - | - | -
4-Hydroxypropranolol Glucuronide diffusion extracellular to periplasm | 4-Hydroxypropranolol Glucuronide [extracellular space] <=> 4-Hydroxypropranolol Glucuronide [periplasm] | several | - | - | -
Glucuronate transport in via proton symport 4-Hydroxypropranolol Glucuronide, periplasmatic | 4-Hydroxypropranolol Glucuronide [periplasm] + proton [periplasm] => 4-Hydroxypropranolol Glucuronide [cytosol] + proton [cytosol] | several | - | - | -
beta-glucuronidase reaction product export 4-Hydroxypropanolol, periplasmatic | 4-Hydroxypropanolol [cytosol] => 4-Hydroxypropanolol [periplasm] | several | - | - | -
4-Hydroxypropanolol diffusion extracellular to periplasm | 4-Hydroxypropanolol [extracellular space] <=> 4-Hydroxypropanolol [periplasm] | several | - | - | -
4-Hydroxy Triazolam Glucuronide diffusion extracellular to periplasm | 4-Hydroxy Triazolam Glucuronide [extracellular space] <=> 4-Hydroxy Triazolam Glucuronide [periplasm] | several | - | - | -
Glucuronate transport in via proton symport 4-Hydroxy Triazolam Glucuronide, periplasmatic | 4-Hydroxy Triazolam Glucuronide [periplasm] + proton [periplasm] => 4-Hydroxy Triazolam Glucuronide [cytosol] + proton [cytosol] | several | - | - | -
beta-glucuronidase reaction product export 4-Hydroxytriazolam, periplasmatic | 4-Hydroxytriazolam [cytosol] => 4-Hydroxytriazolam [periplasm] | several | - | - | -
4-Hydroxytriazolam diffusion extracellular to periplasm | 4-Hydroxytriazolam [extracellular space] <=> 4-Hydroxytriazolam [periplasm] | several | - | - | -
4-Hydroxyvoriconazole Glucuronide diffusion extracellular to periplasm | 4-Hydroxyvoriconazole Glucuronide [extracellular space] <=> 4-Hydroxyvoriconazole Glucuronide [periplasm] | several | - | - | -
Glucuronate transport in via proton symport 4-Hydroxyvoriconazole Glucuronide, periplasmatic | 4-Hydroxyvoriconazole Glucuronide [periplasm] + proton [periplasm] => 4-Hydroxyvoriconazole Glucuronide [cytosol] + proton [cytosol] | several | - | - | -
beta-glucuronidase reaction product export 4-Hydroxyvoriconazole, periplasmatic | 4-Hydroxyvoriconazole [cytosol] => 4-Hydroxyvoriconazole [periplasm] | several | - | - | -
4-Hydroxyvoriconazole diffusion extracellular to periplasm | 4-Hydroxyvoriconazole [extracellular space] <=> 4-Hydroxyvoriconazole [periplasm] | several | - | - | -
5-aminosalicylic acid (Mesalamine) diffusion extracellular to periplasm | 5-Aminosalicylic Acid (Mesalamine) [extracellular space] <=> 5-Aminosalicylic Acid (Mesalamine) [periplasm] | several | - | - | -
5-aminosalicylic acid permease, periplasmatic | 5-Aminosalicylic Acid (Mesalamine) [periplasm] <=> 5-Aminosalicylic Acid (Mesalamine) [cytosol] | several | - | - | -
5-Fluorouracil diffusion extracellular to periplasm | 5-Fluorouracil [extracellular space] <=> 5-Fluorouracil [periplasm] | several | - | - | -
5-Fluorouracil transport via Faciliated Diffusion, periplasmatic | 5-Fluorouracil [periplasm] <=> 5-Fluorouracil [cytosol] | several | - | - | -
5-Methyltetrahydrofolate diffusion extracellular to periplasm | 5-Methyltetrahydrofolate [extracellular space] <=> 5-Methyltetrahydrofolate [periplasm] | several | - | - | -
5-hydroxy-fluvastatin-glucuronide diffusion extracellular to periplasm | 5-hydroxy-fluvastatin-glucuronide [extracellular space] <=> 5-hydroxy-fluvastatin-glucuronide [periplasm] | several | - | - | -
Glucuronate transport in via proton symport 5-hydroxy-fluvastatin-glucuronide, periplasmatic | 5-hydroxy-fluvastatin-glucuronide [periplasm] + proton [periplasm] => 5-hydroxy-fluvastatin-glucuronide [cytosol] + proton [cytosol] | several | - | - | -
beta-glucuronidase reaction product export 5-hydroxy-fluvastatin, periplasmatic | 5-hydroxy-fluvastatin [cytosol] => 5-hydroxy-fluvastatin [periplasm] | several | - | - | -
5-hydroxy-fluvastatin diffusion extracellular to periplasm | 5-hydroxy-fluvastatin [extracellular space] <=> 5-hydroxy-fluvastatin [periplasm] | several | - | - | -
5-Hydroxy-Sulfapyridine-O-Glucuronide diffusion extracellular to periplasm | 5-Hydroxy-Sulfapyridine-O-Glucuronide [extracellular space] <=> 5-Hydroxy-Sulfapyridine-O-Glucuronide [periplasm] | several | - | - | -
Glucuronate transport in via proton symport 5-Hydroxy-Sulfapyridine-O-Glucuronide, periplasmatic | 5-Hydroxy-Sulfapyridine-O-Glucuronide [periplasm] + proton [periplasm] => 5-Hydroxy-Sulfapyridine-O-Glucuronide [cytosol] + proton [cytosol] | several | - | - | -
beta-glucuronidase reaction product export 5-Hydroxy-Sulfapyridine, periplasmatic | 5-Hydroxy-Sulfapyridine [cytosol] => 5-Hydroxy-Sulfapyridine [periplasm] | several | - | - | -
5-Hydroxy-Sulfapyridine diffusion extracellular to periplasm | 5-Hydroxy-Sulfapyridine [extracellular space] <=> 5-Hydroxy-Sulfapyridine [periplasm] | several | - | - | -
6-beta-OH-gliclazide-glucuronide diffusion extracellular to periplasm | 6-beta-OH-gliclazide-glucuronide [extracellular space] <=> 6-beta-OH-gliclazide-glucuronide [periplasm] | several | - | - | -
Glucuronate transport in via proton symport 6-beta-OH-gliclazide-glucuronide, periplasmatic | 6-beta-OH-gliclazide-glucuronide [periplasm] + proton [periplasm] => 6-beta-OH-gliclazide-glucuronide [cytosol] + proton [cytosol] | several | - | - | -
beta-glucuronidase reaction product export 6-beta-OH-gliclazide, periplasmatic | 6-beta-OH-gliclazide [cytosol] => 6-beta-OH-gliclazide [periplasm] | several | - | - | -
6-beta-OH-gliclazide diffusion extracellular to periplasm | 6-beta-OH-gliclazide [extracellular space] <=> 6-beta-OH-gliclazide [periplasm] | several | - | - | -
6-hydroxy-fluvastatin-glucuronide diffusion extracellular to periplasm | 6-hydroxy-fluvastatin-glucuronide [extracellular space] <=> 6-hydroxy-fluvastatin-glucuronide [periplasm] | several | - | - | -
Glucuronate transport in via proton symport 6-hydroxy-fluvastatin-glucuronide, periplasmatic | 6-hydroxy-fluvastatin-glucuronide [periplasm] + proton [periplasm] => 6-hydroxy-fluvastatin-glucuronide [cytosol] + proton [cytosol] | several | - | - | -
beta-glucuronidase reaction product export 6-hydroxy-fluvastatin, periplasmatic | 6-hydroxy-fluvastatin [cytosol] => 6-hydroxy-fluvastatin [periplasm] | several | - | - | -
6-hydroxy-fluvastatin diffusion extracellular to periplasm | 6-hydroxy-fluvastatin [extracellular space] <=> 6-hydroxy-fluvastatin [periplasm] | several | - | - | -
7-beta-OH-gliclazide-glucuronide diffusion extracellular to periplasm | 7-beta-OH-gliclazide-glucuronide [extracellular space] <=> 7-beta-OH-gliclazide-glucuronide [periplasm] | several | - | - | -
Glucuronate transport in via proton symport (in),7-beta-OH-gliclazide-glucuronide, periplasmatic | 7-beta-OH-gliclazide-glucuronide [periplasm] + proton [periplasm] => 7-beta-OH-gliclazide-glucuronide [cytosol] + proton [cytosol] | several | - | - | -
beta-glucuronidase reaction product export,7-beta-OH-gliclazide, periplasmatic | 7-beta-OH-gliclazide [cytosol] => 7-beta-OH-gliclazide [periplasm] | several | - | - | -
7-beta-OH-gliclazide diffusion extracellular to periplasm | 7-beta-OH-gliclazide [extracellular space] <=> 7-beta-OH-gliclazide [periplasm] | several | - | - | -
7-Dehydrochenodeoxycholate diffusion extracellular to periplasm | 7-Dehydrochenodeoxycholate [extracellular space] <=> 7-Dehydrochenodeoxycholate [periplasm] | several | - | - | -
3alpha,12alpha-Dihydroxy-7-oxo-5beta-cholanate diffusion extracellular to periplasm | 3alpha,12alpha-Dihydroxy-7-oxo-5beta-cholanate [extracellular space] <=> 3alpha,12alpha-Dihydroxy-7-oxo-5beta-cholanate [periplasm] | several | - | - | -
Bile acid transport, 7-Dehydrocholate, periplasmatic | 3alpha,12alpha-Dihydroxy-7-oxo-5beta-cholanate [periplasm] + proton [periplasm] <=> 3alpha,12alpha-Dihydroxy-7-oxo-5beta-cholanate [cytosol] + proton [cytosol] | several | - | - | -
7-hydroxy-Efavirenz Glucuronide diffusion extracellular to periplasm | 7-hydroxy-Efavirenz Glucuronide [extracellular space] <=> 7-hydroxy-Efavirenz Glucuronide [periplasm] | several | - | - | -
Glucuronate transport in via proton symport 7-hydroxy-Efavirenz Glucuronide, periplasmatic | 7-hydroxy-Efavirenz Glucuronide [periplasm] + proton [periplasm] => 7-hydroxy-Efavirenz Glucuronide [cytosol] + proton [cytosol] | several | - | - | -
beta-glucuronidase reaction product export 7-hydroxy-Efavirenz, periplasmatic | 7-hydroxy-Efavirenz [cytosol] => 7-hydroxy-Efavirenz [periplasm] | several | - | - | -
7-hydroxy-Efavirenz diffusion extracellular to periplasm | 7-hydroxy-Efavirenz [extracellular space] <=> 7-hydroxy-Efavirenz [periplasm] | several | - | - | -
8,14-Dihydroxyefavirenz Glucuronide diffusion extracellular to periplasm | 8,14-Dihydroxyefavirenz Glucuronide [extracellular space] <=> 8,14-Dihydroxyefavirenz Glucuronide [periplasm] | several | - | - | -
Glucuronate transport in via proton symport 8 14-Dihydroxyefavirenz Glucuronide, periplasmatic | 8,14-Dihydroxyefavirenz Glucuronide [periplasm] + proton [periplasm] => 8,14-Dihydroxyefavirenz Glucuronide [cytosol] + proton [cytosol] | several | - | - | -
beta-glucuronidase reaction product export 8 14-Dihydroxyefavirenz, periplasmatic | 8,14-Dihydroxyefavirenz [cytosol] => 8,14-Dihydroxyefavirenz [periplasm] | several | - | - | -
8,14-Dihydroxyefavirenz diffusion extracellular to periplasm | 8,14-Dihydroxyefavirenz [extracellular space] <=> 8,14-Dihydroxyefavirenz [periplasm] | several | - | - | -
8-hydroxy-Efavirenz Glucuronide diffusion extracellular to periplasm | 8-hydroxy-Efavirenz Glucuronide [extracellular space] <=> 8-hydroxy-Efavirenz Glucuronide [periplasm] | several | - | - | -
Glucuronate transport in via proton symport 8-hydroxy-Efavirenz Glucuronide, periplasmatic | 8-hydroxy-Efavirenz Glucuronide [periplasm] + proton [periplasm] => 8-hydroxy-Efavirenz Glucuronide [cytosol] + proton [cytosol] | several | - | - | -
beta-glucuronidase reaction product export 8-hydroxy-Efavirenz, periplasmatic | 8-hydroxy-Efavirenz [cytosol] => 8-hydroxy-Efavirenz [periplasm] | several | - | - | -
8-hydroxy-Efavirenz diffusion extracellular to periplasm | 8-hydroxy-Efavirenz [extracellular space] <=> 8-hydroxy-Efavirenz [periplasm] | several | - | - | -
N-Acetyl-5-Aminosalicylic Acid permease, periplasmatic | N-Acetyl-5-Aminosalicylic Acid [cytosol] <=> N-Acetyl-5-Aminosalicylic Acid [periplasm] | several | - | - | -
N-Acetyl-5-Aminosalicylic Acid diffusion extracellular to periplasm | N-Acetyl-5-Aminosalicylic Acid [extracellular space] <=> N-Acetyl-5-Aminosalicylic Acid [periplasm] | several | - | - | -
acetoacetate diffusion extracellular to periplasm | Acetoacetate [extracellular space] <=> Acetoacetate [periplasm] | several | - | - | -
Acetoacetate Transport via Proton Symport, periplasmatic | Acetoacetate [periplasm] + proton [periplasm] <=> Acetoacetate [cytosol] + proton [cytosol] | several | - | - | -
acetaldehyde diffusion extracellular to periplasm | Acetaldehyde [extracellular space] <=> Acetaldehyde [periplasm] | several | - | - | -
Acetaldehyde Reversible Transport, periplasmatic | Acetaldehyde [periplasm] <=> Acetaldehyde [cytosol] | several | - | - | -
N-acetyl-D-glucosamine diffusion extracellular to periplasm | N-acetyl-D-glucosamine [extracellular space] <=> N-acetyl-D-glucosamine [periplasm] | several | - | - | -
N-Acetyl-D-glucosamine transport via PEP:Pyr PTS, periplasmatic | N-acetyl-D-glucosamine [periplasm] + Phosphoenolpyruvate [cytosol] => N-acetyl-D-glucosamine 6-phosphate(2-) [cytosol] + Pyruvate [cytosol] | several | - | - | -
N-Acetylisoniazid permease, periplasmatic | N-Acetylisoniazid [cytosol] <=> N-Acetylisoniazid [periplasm] | several | - | - | -
N-Acetylisoniazid diffusion extracellular to periplasm | N-Acetylisoniazid [extracellular space] <=> N-Acetylisoniazid [periplasm] | several | - | - | -
Acetaminophen glucuronide diffusion extracellular to periplasm | Acetaminophen glucuronide [extracellular space] <=> Acetaminophen glucuronide [periplasm] | several | - | - | -
Glucuronate transport in via proton symport Acetaminophen glucuronide, periplasmatic | Acetaminophen glucuronide [periplasm] + proton [periplasm] => Acetaminophen glucuronide [cytosol] + proton [cytosol] | several | - | - | -
Acetaminophen Glucuronide diffusion extracellular to periplasm | Acetaminophen Glucuronide [extracellular space] <=> Acetaminophen Glucuronide [periplasm] | several | - | - | -
Glucuronate transport in via proton symport Acetaminophen Glucuronide, periplasmatic | Acetaminophen Glucuronide [periplasm] + proton [periplasm] => Acetaminophen Glucuronide [cytosol] + proton [cytosol] | several | - | - | -
beta-glucuronidase reaction product export Acetaminophen, periplasmatic | acetaminophen/ paracetamol [cytosol] => acetaminophen/ paracetamol [periplasm] | several | - | - | -
acetaminophen/ paracetamol diffusion extracellular to periplasm | acetaminophen/ paracetamol [extracellular space] <=> acetaminophen/ paracetamol [periplasm] | several | - | - | -
Acetyl 4-Aminobenzoylglycine Glucuronide diffusion extracellular to periplasm | Acetyl 4-Aminobenzoylglycine Glucuronide [extracellular space] <=> Acetyl 4-Aminobenzoylglycine Glucuronide [periplasm] | several | - | - | -
Glucuronate transport in via proton symport Acetyl 4-Aminobenzoylglycine Glucuronide, periplasmatic | Acetyl 4-Aminobenzoylglycine Glucuronide [periplasm] + proton [periplasm] => Acetyl 4-Aminobenzoylglycine Glucuronide [cytosol] + proton [cytosol] | several | - | - | -
beta-glucuronidase reaction product export Acetyl 4-Aminobenzoylglycine, periplasmatic | Acetyl 4-Aminobenzoylglycine [cytosol] => Acetyl 4-Aminobenzoylglycine [periplasm] | several | - | - | -
Acetyl 4-Aminobenzoylglycine diffusion extracellular to periplasm | Acetyl 4-Aminobenzoylglycine [extracellular space] <=> Acetyl 4-Aminobenzoylglycine [periplasm] | several | - | - | -
acetate diffusion extracellular to periplasm | Acetate [extracellular space] <=> Acetate [periplasm] | several | - | - | -
acetate transporter, periplasmatic | Acetate [periplasm] <=> Acetate [cytosol] | several | - | - | -
Adenosine diffusion extracellular to periplasm | Adenosine [extracellular space] <=> Adenosine [periplasm] | several | - | - | -
Adenosine Transport Cnt3, periplasmatic | Adenosine [periplasm] + proton [periplasm] <=> Adenosine [cytosol] + proton [cytosol] | several | - | - | -
Adenosylcobalamin diffusion extracellular to periplasm | Adenosylcobalamin [extracellular space] <=> Adenosylcobalamin [periplasm] | several | - | - | -
Adenosylcobalamin transport via ABC system, periplasmatic | Adenosylcobalamin [periplasm] + ATP [cytosol] + Water [cytosol] => Adenosylcobalamin [cytosol] + ADP [cytosol] + proton [cytosol] + hydrogenphosphate [cytosol] | several | - | - | -
Release of B12 by SIMPle Diffusion, periplasmatic | Adenosylcobalamin [cytosol] => Adenosylcobalamin [periplasm] | several | - | - | -
2-Oxoglutarate diffusion extracellular to periplasm | 2-Oxoglutarate [extracellular space] <=> 2-Oxoglutarate [periplasm] | several | - | - | -
2-oxoglutarate reversible transport via symport, periplasmatic | 2-Oxoglutarate [periplasm] + proton [periplasm] <=> 2-Oxoglutarate [cytosol] + proton [cytosol] | several | - | - | -

Subsystem: Transport, periplasmatic